Reactions with no subsystem in Staphylococcus aureus M0239
Subsystem of AGORA2 Staphylococcus aureus M0239, a genome-scale metabolic model of Staphylococcus aureus M0239, version 2.01. It holds 15 reactions and 21 genes.

1. ATP synthase (four protons for one ATP) (ATPS4), EC 3.6.3.14
   ADP [cytosol] + 4 proton [extracellular space] + hydrogenphosphate [cytosol] => ATP [cytosol] + Water [cytosol] + 3 proton [cytosol]
   Genes: SY7_RS11445 and SY7_RS11430 and SY7_RS11440 and SY7_RS11450 and SY7_RS11435 and unknown genes

2. cytochrome oxidase bd (ubiquinol-8: 2 protons) (CYTBD), EC 1.10.3.14
   2 proton [cytosol] + 0.5 O2 [cytosol] + Ubiquinol-8 [cytosol] => Water [cytosol] + 2 proton [extracellular space] + Ubiquinone-8 [cytosol]
   Genes: 1157018.3.477.peg or 1157018.3.478_19.peg

3. hydrogenase (ubiquinone-8: 2 protons) (HYD1), EC 1.12.99.6
   Hydrogen [cytosol] + 2 proton [cytosol] + Ubiquinone-8 [cytosol] => 2 proton [extracellular space] + Ubiquinol-8 [cytosol]
   Genes: unknown genes and SY7_RS06395 and unknown genes

4. NADH dehydrogenase (ubiquinone-8 ) (NADH5), EC 1.6.5.3
   proton + Nicotinamide adenine dinucleotide - reduced + Ubiquinone-8 => Nicotinamide adenine dinucleotide + Ubiquinol-8  (cytosol)
   Genes: (SY7_RS05685 or SY7_RS05670) or SY7_RS16330

5. Nitrate reductase (Ubiquinol-8) (NO3R1), EC 1.7.99.4
   2 proton [cytosol] + Nitrate [cytosol] + Ubiquinol-8 [cytosol] => Water [cytosol] + 2 proton [extracellular space] + Nitrite [cytosol] + Ubiquinone-8 [cytosol]
   Genes: 1157018.3.1755_3.peg or 1157018.3.1756_4.peg or 1157018.3.1757_2.peg or 1157018.3.1758_1.peg

6. nitrite Reductase (NADH) (NTRIR2x), EC 1.7.1.15
   5 proton + 3 Nicotinamide adenine dinucleotide - reduced + Nitrite => 2 Water + 3 Nicotinamide adenine dinucleotide + Ammonium  (cytosol)
   Genes: 1157018.3.1760_52.peg or 1157018.3.1761_49.peg

7. Nitrite reductase (NADP) (NTRIR2y), EC 1.7.1.4
   5 proton + 3 Nicotinamide adenine dinucleotide phosphate - reduced + Nitrite => 2 Water + 3 Nicotinamide adenine dinucleotide phosphate + Ammonium  (cytosol)
   Genes: 1157018.3.1760_52.peg or 1157018.3.1761_49.peg

8. Cytochrome oxidase, proton pump (Menaquinol) (CYOmq), EC 1.10.3.12
   4 proton [cytosol] + Menaquinol 8 [cytosol] + 0.5 O2 [cytosol] => Water [cytosol] + 4 proton [extracellular space] + Menaquinone 8 [cytosol]
   Genes: 1157018.3.449_10.peg or 1157018.3.450_9.peg or 1157018.3.451_11.peg or 1157018.3.452_12.peg

9. NADH dehydrogenase (menaquinone-8 & 0 protons) (NADH10), EC 1.6.5.3
   proton + Menaquinone 8 + Nicotinamide adenine dinucleotide - reduced => Menaquinol 8 + Nicotinamide adenine dinucleotide  (cytosol)
   Genes: (SY7_RS05670 or SY7_RS05685) or SY7_RS16330

10. cytochrome oxidase bd (menaquinol-8: 2 protons) (CYTBD2), EC 1.10.3.12
   2 proton [cytosol] + Menaquinol 8 [cytosol] + 0.5 O2 [cytosol] => Water [cytosol] + 2 proton [extracellular space] + Menaquinone 8 [cytosol]
   Genes: 1157018.3.477.peg or 1157018.3.478_19.peg

11. bio1
   0.0079397 10-Formyltetrahydrofolate + 0.0079397 2-Demethylmenaquinone 8 + 0.0079397 5-Methyltetrahydrofolate + 0.0079397 acyl carrier protein + 0.0018061 Peptidoglycan polymer (n subunits) + 0.0079397 Adenosylcobalamin + 0.0018061 Anteisoheptadecanoyllipoteichoic acid (n=24), linked, unsubstituted + 0.0018061 Anteisoheptadecanoyllipoteichoic acid (n=24), linked, N-acetyl-D-glucosamine + 0.0018061 Anteisoheptadecanoyllipoteichoic acid (n=24), linked, D-alanine substituted + 0.0018061 Anteisoheptadecanoyllipoteichoic acid (n=24), linked, glucose substituted + 0.26756 L-alanine + 0.0079397 S-Adenosyl-L-methionine + 0.1934 L-arginine + 0.14833 L-asparagine + 0.14833 L-aspartate + 41.2914 ATP + 0.0079397 calcium(2+) + 0.0079397 Chloride + 0.0085871 cardiolipin (tetraoctadecanoyl, n-C18:0) + 0.0085871 cardiolipin (14-methyl-hexadecanoyl, anteiso-C17) + 0.0085871 cardiolipin (15-methyl-hexadecanoyl, iso-C17) + 0.0079397 Coenzyme A + 0.0079397 Co2+ + 0.026124 CTP + 0.0079397 Cu2+ + 0.056954 L-cysteine + 0.017981 dATP + 0.0088966 dCTP + 0.0088966 dGTP + DNA replication + 0.017981 dTTP + 0.0079397 Flavin adenine dinucleotide oxidized + 0.0079397 Fe2+ + 0.0079397 Fe3+ + 0.261 L-glutamine + 0.261 L-glutamate + 0.40933 Glycine + 0.0018061 glycerol teichoic acid (n=45), linked, unsubstituted + 0.0018061 glycerol teichoic acid (n=45), linked, D-ala substituted + 0.0018061 glycerol teichoic acid (n=45), linked, glucose substituted + 0.0079397 Reduced glutathione + 0.042403 GTP + 41.257 proton + 0.081948 L-histidine + 0.0018061 Isoheptadecanoyllipoteichoic acid (n=24), linked, unsubstituted + 0.0018061 Isoheptadecanoyllipoteichoic acid (n=24), linked, N-acetyl-D-glucosamine + 0.0018061 Isoheptadecanoyllipoteichoic acid (n=24), linked, D-alanine substituted + 0.0018061 Isoheptadecanoyllipoteichoic acid (n=24), linked, glucose substituted + 0.27043 L-isoleucine + 0.0079397 potassium + 0.34746 L-leucine + 0.3237 L-lysine + 0.1135 L-methionine + 0.0079397 magnesium + 0.0079397 Mn2+ + 0.0079397 Menaquinone 8 + 0.0079397 Nicotinamide adenine dinucleotide + 0.0079397 Nicotinamide adenine dinucleotide phosphate + 0.0085871 phosphatidylethanolamine (dioctadecanoyl, n-C18:0) + 0.0085871 Phosphatidylethanolamine (14-methyl-hexadecanoyl, anteiso-C17) + 0.0085871 Phosphatidylethanolamine (15-methyl-hexadecanoyl, iso-C17) + 0.0085871 Phosphatidylglycerol (dioctadecanoyl, n-C18:0) + 0.0085871 Phosphatidylglycerol (14-methyl-hexadecanoyl, anteiso-C17) + 0.0085871 Phosphatidylglycerol (15-methyl-hexadecanoyl, iso-C17) + 0.17619 L-phenylalanine + 0.0079397 Protoheme + 0.16103 L-proline + Protein biosynthesis + 0.0079397 Putrescine + 0.0079397 Pyridoxal 5-phosphate + 0.0079397 Ubiquinone-8 + 0.0079397 Riboflavin + RNA transcription + 0.21675 L-serine + 0.0079397 Siroheme + 0.0079397 sulfate + 0.0079397 Spermidine + 0.0018061 Stearoyllipoteichoic acid (n=24), linked, unsubstituted + 0.0018061 Stearoyllipoteichoic acid (n=24), linked, N-acetyl-D-glucosamine + 0.0018061 Stearoyllipoteichoic acid (n=24), linked, D-alanine substituted + 0.0018061 Stearoyllipoteichoic acid (n=24), linked, glucose substituted + 0.0018061 minor teichoic acid (acetylgalactosamine glucose phosphate, n=30) + 0.001806 teichuronic acid (GlcA + GalNac, 45 repeating unit) + 0.0079397 5,6,7,8-Tetrahydrofolate + 0.0079397 Thiamine diphosphate + 0.18684 L-threonine + 0.054496 L-tryptophan + 0.11104 L-tyrosine + 0.0018061 Undecaprenyl diphosphate + 0.001806 UDP-D-glucuronate + 0.028225 UTP + 0.30772 L-valine + 0.0079397 Zinc => 0.0072242 Peptidoglycan polymer (n-1 subunits) + 41.257 ADP + 0.0079397 apoprotein + Produced biomass + 0.0079397 Cobinamide + 0.0079397 5,6-Dimethylbenzimidazole + 45.354 Water + 41.2491 hydrogenphosphate + 0.1849 Diphosphate  (cytosol)

12. Nitrate reductase (Menaquinol-8) (NO3R2), EC 1.7.99.4
   2 proton [cytosol] + Menaquinol 8 [cytosol] + Nitrate [cytosol] => Water [cytosol] + 2 proton [extracellular space] + Menaquinone 8 [cytosol] + Nitrite [cytosol]
   Genes: 1157018.3.1755_3.peg or 1157018.3.1756_4.peg or 1157018.3.1757_2.peg or 1157018.3.1758_1.peg

13. Trimethylamine N-oxide reductase (menaquinol 8) (TMAOR1), EC 1.6.6.9
   proton + Menaquinol 8 + Trimethylamine N-oxide => Water + Menaquinone 8 + trimethylamine  (cytosol)

14. NADH dehydrogenase (demethylmenaquinone-8 & 0 protons) (NADH9), EC 1.6.5.3
   2-Demethylmenaquinone 8 + proton + Nicotinamide adenine dinucleotide - reduced => 2-Demethylmenaquinol 8 + Nicotinamide adenine dinucleotide  (cytosol)
   Genes: (SY7_RS05685 or SY7_RS05670) or SY7_RS16330

15. Trimethylamine N-oxide reductase (demethylmenaquinol 8) (TMAOR2), EC 1.6.6.9
   2-Demethylmenaquinol 8 + proton + Trimethylamine N-oxide => 2-Demethylmenaquinone 8 + Water + trimethylamine  (cytosol)